Cardiolipin Biosynthesis CL(i-12:0/a-13:0/i-19:0/a-15:0)[rac] (SMP0357250)

Organism: Homo sapiens
Category: Metabolite Pathway / Metabolic

Summary
Cardiolipin (CL) is an important component of the inner mitochondrial membrane where it constitutes about 20% of the total lipid composition. It is essential for the optimal function of numerous enzymes that are involved in mitochondrial energy metabolism (Wikipedia). Cardiolipin biosynthesis occurs mainly in the mitochondria, but there also exists an alternative synthesis route for CDP-diacylglycerol that takes place in the endoplasmic reticulum. This second route may supplement this pathway. All membrane-localized enzymes are coloured dark green in the image. First, dihydroxyacetone phosphate (or glycerone phosphate) from glycolysis is used by the cytosolic enzyme glycerol-3-phosphate dehydrogenase [NAD(+)] to synthesize sn-glycerol 3-phosphate. Second, the mitochondrial outer membrane enzyme glycerol-3-phosphate acyltransferase esterifies an acyl-group to the sn-1 position of sn-glycerol 3-phosphate to form 1-acyl-sn-glycerol 3-phosphate (lysophosphatidic acid or LPA). Third, the enzyme 1-acyl-sn-glycerol-3-phosphate acyltransferase converts LPA into phosphatidic acid (PA or 1,2-diacyl-sn-glycerol 3-phosphate) by esterifying an acyl-group to the sn-2 position of the glycerol backbone. PA is then transferred to the inner mitochondrial membrane to continue cardiolipin synthesis. Fourth, magnesium-dependent phosphatidate cytidylyltransferase catalyzes the conversion of PA into CDP-diacylglycerol. Fifth, CDP-diacylglycerol--glycerol-3-phosphate 3-phosphatidyltransferase synthesizes phosphatidylglycerophosphate (PGP). Sixth, phosphatidylglycerophosphatase and protein-tyrosine phosphatase dephosphorylates PGP to form phosphatidylglycerol (PG). Last, cardiolipin synthase catalyzes the synthesis of cardiolipin by transferring a phosphatidyl group from a second CDP-diacylglycerol to PG. It requires a divalent metal cation cofactor.

Reactions among these elements
1. Dihydroxyacetone phosphate + NADH => Glycerol 3-phosphate + NAD; catalyst: Glycerol-3-phosphate dehydrogenase [NAD(+)], cytoplasmic (GPD1)
2. Isododecanoyl-CoA + Glycerol 3-phosphate => Coenzyme A + LysoPA(i-12:0/0:0); catalyst: Glycerol-3-phosphate acyltransferase (GPAM)
3. LysoPA(i-12:0/0:0) + Anteisotridecanoyl-CoA => PA(i-12:0/a-13:0) + Coenzyme A; catalyst: 1-Acyl-sn-glycerol-3-phosphate acyltransferase epsilon (AGPAT5)
4. Cytidine triphosphate + PA(i-12:0/a-13:0) => Pyrophosphate + CDP-DG(i-12:0/a-13:0); catalyst: Phosphatidate cytidylyltransferase 2 (CDS2)
5. CDP-DG(i-12:0/a-13:0) + Glycerol 3-phosphate => PGP(i-12:0/a-13:0) + Cytidine monophosphate; catalyst: CDP-diacylglycerol--glycerol-3-phosphate 3-phosphatidyltransferase, mitochondrial (PGS1)

Proteins
Glycerol-3-phosphate dehydrogenase [NAD(+)], cytoplasmic (GPD1, P21695); 1-Acyl-sn-glycerol-3-phosphate acyltransferase epsilon (AGPAT5, Q9NUQ2); Phosphatidate cytidylyltransferase 2 (CDS2, O95674); CDP-diacylglycerol--glycerol-3-phosphate 3-phosphatidyltransferase, mitochondrial (PGS1, Q32NB8); Phosphatidylglycerophosphatase and protein-tyrosine phosphatase 1 (PTPMT1, Q8WUK0); Cardiolipin synthase (CRLS1, Q9UJA2); Glycerol-3-phosphate acyltransferase

Genes in the diagram
GPAM

Metabolites
Anteisotridecanoyl-CoA; CDP-DG(i-12:0/a-13:0); CDP-DG(i-19:0/a-15:0); Coenzyme A; Cytidine monophosphate; Cytidine triphosphate; Dihydroxyacetone phosphate; Glycerol 3-phosphate; Hydrogen Ion; Isododecanoyl-CoA; LysoPA(i-12:0/0:0); NAD; NADH; PA(i-12:0/a-13:0); PG(16:0/16:0); PGP(i-12:0/a-13:0); Phosphate; Pyrophosphate; Water

References
PMID 16678169, PMID 21173190, PMID 22409430, PMID 18238778, PMID 16460752, PMID 24549054, PMID 7772607, PMID 14702039, PMID 17974005